SRR9220393.asm1 (Gibbons-Lab/2021_microbiome_course_data): Transport, Outer Membrane
Organism: an organism or community that the file does not name
91 reactions and 27 genes.
The model file names no subsystems; reactions are grouped by the subsystem or pathway that their identifiers have in BiGG, VMH, KEGG or MetaCyc, so a group may be only a fragment of its pathway.

1. 1,4-alpha-D-glucan transport via diffusion (extracellular to periplasm) irreversible (14GLUCANtexi), EC 2.4.1.161
   1,4-alpha-D-glucan [extracellular space] → 1,4-alpha-D-glucan [periplasm]
   Genes: k141_217_12

2. 2 5 diketo D gluconate transport via diffusion  extracellular to periplasm (25DKGLCNtex)
   2,5-diketo-D-gluconate [extracellular space] ⇌ 2,5-diketo-D-gluconate [periplasm]

3. 3-methylbutanoic acid transport via diffusion (extracellular to periplasm) (3MBtex)
   3-Methylbutanoic acid [extracellular space] ⇌ 3-Methylbutanoic acid [periplasm]

4. 3OXOADPt LPAREN ex RPAREN (3OXOADPt_ex)
   3-Oxoadipate [extracellular space] ⇌ 3-Oxoadipate [periplasm]

5. P-aminobenzoyl glutamate transport via diffusion (extracellular to periplasm) (4ABZGLUtex)
   4-aminobenzoyl-glutamate [extracellular space] ⇌ 4-aminobenzoyl-glutamate [periplasm]
   Genes: k141_101_25 or k141_14_21 or k141_187_20 or k141_223_1

6. 4 Oxopentanoate transport via diffusion (4OXPTNtex)
   4 Oxopentanoate [extracellular space] ⇌ 4 Oxopentanoate [periplasm]

7. 6 acetylthiohexanoic acid transport via diffusion  extracellular to periplasm (6ATHAtexi)
   6 acetylthiohexanoic acid [extracellular space] → 6 acetylthiohexanoic acid [periplasm]

8. N-acetylneuraminate transport via diffusion (extracellular to periplasm) (ACNAMtex)
   N-Acetylneuraminate [extracellular space] ⇌ N-Acetylneuraminate [periplasm]
   Genes: k141_101_25 or k141_139_18 or k141_14_21

9. Adenosine transport via diffusion (extracellular to periplasm) (ADNtex)
   Adenosine [extracellular space] ⇌ Adenosine [periplasm]
   Genes: k141_204_2

10. Ai2 transport, outer membrane (AI2tex)
   (2R,4S)-2-methyl-2,3,3,4-tetrahydroxytetrahydrofuran [extracellular space] ⇌ (2R,4S)-2-methyl-2,3,3,4-tetrahydroxytetrahydrofuran [periplasm]
   Genes: k141_101_25 or k141_14_21 or k141_187_20 or k141_223_1

11. L Alaninylhistidine transport via diffusion  extracellular to periplasm (ALAHIStex)
   L alaninylhistidine [extracellular space] ⇌ L alaninylhistidine [periplasm]

12. L Alaninylleucine transport via diffusion  extracellular to periplasm (ALALEUtex)
   L alaninylleucine [extracellular space] ⇌ L alaninylleucine [periplasm]

13. L Alaninylthreonine transport via diffusion  extracellular to periplasm (ALATHRtex)
   L alaninylthreonine [extracellular space] ⇌ L alaninylthreonine [periplasm]

14. L Alaninyltryptophan transport via diffusion  extracellular to periplasm (ALATRPtex)
   L alaninyltryptophan [extracellular space] ⇌ L alaninyltryptophan [periplasm]

15. Ampicilin transport  extracellular (APCtex)
   Ampicillin [extracellular space] ⇌ Ampicillin [periplasm]

16. Arsenate transporter (extracellular to periplasm) (ASO4tex)
   Arsenate [extracellular space] ⇌ Arsenate [periplasm]

17. Benzyl alcohol transport via diffusion (extraorganism to periplasm) (BZALCtex)
   Benzyl alcohol [periplasm] ⇌ Benzyl alcohol [extracellular space]

18. Benzoate transport via diffusion (extracellular to periplasm) (BZtex)
   Benzoate [extracellular space] ⇌ Benzoate [periplasm]

19. L Carnosine transport via diffusion  extracellular to periplasm (CARNtex)
   L-Carnosine [extracellular space] ⇌ L-Carnosine [periplasm]

20. Catechol transport via diffusion  extracellular to periplasm (CATECHOLtex)
   Catechol [extracellular space] ⇌ Catechol [periplasm]

21. Chloramphenicol transport via TolC system (CMtpp)
   Chloramphenicol [periplasm] + H+ [periplasm] → Chloramphenicol [extracellular space] + H+ [cytosol]
   Genes: (k141_124_11 and k141_244_17 and k141_50_41) or (k141_244_17 and k141_244_18 and k141_43_10) or (k141_244_17 and k141_244_18 and k141_50_41) or (k141_68_28 and k141_68_29 and k141_68_30)

22. Coprogen transport via ton system (extracellular) (CPGNtonex)
   Coprogen [extracellular space] + H+ [periplasm] → Coprogen [periplasm] + H+ [cytosol]
   Genes: (k141_114_18 and k141_114_19 and k141_166_8) or (k141_114_18 and k141_114_19 and k141_166_8 and k141_199_43)

23. Creatine transport via diffusion  extracellular to periplasm (CREATtex)
   Creatine cytosol [extracellular space] ⇌ Creatine cytosol [periplasm]

24. Cupper transport via ton system  extracellular (CU2tonex)
   Copper [extracellular space] + H+ [periplasm] → Copper [periplasm] + H+ [cytosol]
   Genes: k141_114_18 and k141_114_19

25. Deoxyadenosine transport via diffusion (extracellular to periplasm) (DADNtex)
   Deoxyadenosine [extracellular space] ⇌ Deoxyadenosine [periplasm]
   Genes: k141_204_2

26. Deoxycytidine transport via diffusion (extracellular to periplasm) (DCYTtex)
   Deoxycytidine [extracellular space] ⇌ Deoxycytidine [periplasm]
   Genes: k141_204_2

27. Fatty acid (dodecanoate) transport via facilitated irreversible diffusion (extracellular to periplasm) (DDCAtexi)
   Dodecanoate (n-C12:0) [extracellular space] → Dodecanoate (n-C12:0) [periplasm]
   Genes: k141_101_160

28. D ornithine transport via diffusion  extracellular to periplasm (DORNtex)
   D-Ornithine [extracellular space] ⇌ D-Ornithine [periplasm]

29. Doxorubicin transport via TolC system (DOXRBCNtpp)
   Doxorubicin [periplasm] + H+ [periplasm] → Doxorubicin [extracellular space] + H+ [cytosol]
   Genes: (k141_124_11 and k141_244_17 and k141_50_41) or (k141_244_17 and k141_244_18 and k141_50_41)

30. Deoxyuridine transport via diffusion (extracellular to periplasm) (DURItex)
   Deoxyuridine [extracellular space] ⇌ Deoxyuridine [periplasm]
   Genes: k141_204_2

31. D valine transport via diffusion  extracellular to periplasm (DVALtex)
   D Valine [extracellular space] ⇌ D Valine [periplasm]

32. FAD transport, outer membrane (FADtex)
   FAD [periplasm] ⇌ FAD [extracellular space]
   Genes: k141_101_25 or k141_14_21 or k141_187_20 or k141_223_1

33. Ferric-dicitrate transport via ton system (extracellular) (FE3DCITtonex)
   Fe(III)dicitrate [extracellular space] + H+ [periplasm] → Fe(III)dicitrate [periplasm] + H+ [cytosol]
   Genes: (k141_114_18 and k141_114_19 and k141_83_3) or (k141_114_18 and k141_114_19 and k141_166_8 and k141_4_73) or (k141_114_18 and k141_114_19 and k141_166_8 and k141_83_3)

34. Ferric 2,3-dihydroxybenzoylserine transport via ton system (extracellular) (FE3DHBZStonex)
   Ferric 2,3-dihydroxybenzoylserine [extracellular space] + H+ [periplasm] → Ferric 2,3-dihydroxybenzoylserine [periplasm] + H+ [cytosol]
   Genes: (k141_114_18 and k141_114_19 and k141_166_8) or (k141_114_18 and k141_114_19 and k141_166_8 and k141_180_77) or (k141_114_18 and k141_114_19 and k141_166_8 and k141_193_22)

35. Fe(III)hydroxamine transport via ton system (extracellular) (FE3HOXtonex)
   Fe(III)hydroxamate [extracellular space] + H+ [periplasm] → Fe(III)hydroxamate [periplasm] + H+ [cytosol]
   Genes: (k141_114_18 and k141_114_19 and k141_166_8) or (k141_114_18 and k141_114_19 and k141_166_8 and k141_25_17)

36. Fe-enterobactin transport via ton system (extracellular) (FEENTERtonex)
   Fe-enterobactin [extracellular space] + H+ [periplasm] → Fe-enterobactin [periplasm] + H+ [cytosol]
   Genes: (k141_114_18 and k141_114_19 and k141_166_8) or (k141_114_18 and k141_114_19 and k141_176_45) or (k141_114_18 and k141_114_19 and k141_166_8 and k141_176_45)

37. Ferroxamine transport via ton system (extracellular) (FEOXAMtonex)
   Generic ferrioxamine-Fe-III [extracellular space] + H+ [periplasm] → Generic ferrioxamine-Fe-III [periplasm] + H+ [cytosol]
   Genes: (k141_114_18 and k141_114_19 and k141_166_8) or (k141_114_18 and k141_114_19 and k141_25_17) or (k141_114_18 and k141_114_19 and k141_166_8 and k141_25_17)

38. FMN transport, outer membrane (FMNtex)
   FMN C17H19N4O9P [periplasm] ⇌ FMN C17H19N4O9P [extracellular space]
   Genes: k141_101_25 or k141_14_21 or k141_187_20 or k141_223_1

39. Fusidic acid transport via TolC system (FUSAtpp)
   Fusidic acid [periplasm] + H+ [periplasm] → Fusidic acid [extracellular space] + H+ [cytosol]
   Genes: (k141_124_11 and k141_244_17 and k141_50_41) or (k141_244_17 and k141_244_18 and k141_50_41)

40. L Glycinylglutamine transport via diffusion  extracellular to periplasm (GLYGLNtex)
   L glycinylglutamine [extracellular space] ⇌ L glycinylglutamine [periplasm]

41. L Histidinylglycine transport via diffusion  extracellular to periplasm (GLYGLUtex)
   L glycinylglutamate [extracellular space] ⇌ L glycinylglutamate [periplasm]

42. L Glycinylglycine transport via diffusion  extracellular to periplasm (GLYGLYtex)
   Glycylglycine [extracellular space] ⇌ Glycylglycine [periplasm]

43. L Glycinylmethionine transport via diffusion  extracellular to periplasm (GLYMETtex)
   L Glycinylmethionine [extracellular space] ⇌ L Glycinylmethionine [periplasm]

44. L GlyPhe transport via diffusion  extracellular to periplasm (GLYPHEtex)
   Glycylphenylalanine [extracellular space] ⇌ Glycylphenylalanine [periplasm]

45. L Glycinylserine transport via diffusion  extracellular to periplasm (GLYSERtex)
   L glycinylserine [extracellular space] ⇌ L glycinylserine [periplasm]

46. Guanine transport via diffusion (extracellular to periplasm) (GUAtex)
   Guanine [extracellular space] ⇌ Guanine [periplasm]
   Genes: k141_204_2

47. S 3 Hydroxyacetylthio acid transport diffusion C40  extracellularperiplasm (HAT40tex)
   3 Hydroxy 4 acetylthiobutanoic acid [periplasm] ⇌ 3 Hydroxy 4 acetylthiobutanoic acid [extracellular space]

48. Bicarbonate transport via diffusion (extracellular to periplasm) (HCO3tex)
   Bicarbonate [extracellular space] ⇌ Bicarbonate [periplasm]

49. Hexadecanoate transport via facilitated irreversible diffusion (extracellular to periplasm) (HDCAtexi)
   Hexadecanoate (n-C16:0) [extracellular space] → Hexadecanoate (n-C16:0) [periplasm]
   Genes: k141_101_160

50. Hexadecenoate transport via facilitated irreversible diffusion (extracellular to periplasm) (HDCEAtexi)
   Hexadecenoate (n-C16:1) [extracellular space] → Hexadecenoate (n-C16:1) [periplasm]
   Genes: k141_101_160

51. L Histidinylglycine transport via diffusion  extracellular to periplasm (HISGLYtex)
   L histidinylglycine [extracellular space] ⇌ L histidinylglycine [periplasm]

52. L Histidinylhistidine transport via diffusion  extracellular to periplasm (HISHIStex)
   L histidinylhistidine [extracellular space] ⇌ L histidinylhistidine [periplasm]

53. 4-hydroxyphenylacetate transport via diffusion (extracellular to periplasm) (HPAtex)
   4-Hydroxyphenylacetate [extracellular space] ⇌ 4-Hydroxyphenylacetate [periplasm]
   Genes: k141_101_25 or k141_14_21 or k141_187_20 or k141_223_1

54. Heptanoate transport via diffusion  extracellular to periplasm (HPAtexi)
   Heptanoate [extracellular space] → Heptanoate [periplasm]

55. Indole 3 acetate transport  exterior (IND3ACtex)
   Indole 3 acetate [periplasm] ⇌ Indole 3 acetate [extracellular space]

56. Inosine transport via diffusion (extracellular to periplasm) (INStex)
   Inosine [extracellular space] ⇌ Inosine [periplasm]
   Genes: k141_204_2

57. Leucylleucine transport via diffusion  extracellular to periplasm (LEULEUtex)
   Leucylleucine [extracellular space] ⇌ Leucylleucine [periplasm]

58. Linoleic acid  n C182  transport periplasm (LNLCtexi)
   Linoleic acid (all cis C18:2) n-6 [extracellular space] → Linoleic acid (all cis C18:2) n-6 [periplasm]

59. Maltohexaose transport via diffusion (extracellular to periplasm) irreversible (MALTHXtexi)
   Maltohexaose [extracellular space] → Maltohexaose [periplasm]
   Genes: k141_217_12

60. MaltopentaoseMaltotriose transport via diffusion (extracellular to periplasm) irreversible (MALTPTtexi)
   Maltopentaose [extracellular space] → Maltopentaose [periplasm]
   Genes: k141_217_12

61. Maltotriose transport via diffusion (extracellular to periplasm) irreversible (MALTTRtexi)
   Maltotriose [extracellular space] → Maltotriose [periplasm]
   Genes: k141_217_12

62. MaltotetraoseMaltotriose transport via diffusion (extracellular to periplasm) irreversible (MALTTTRtexi)
   Maltotetraose [extracellular space] → Maltotetraose [periplasm]
   Genes: k141_217_12

63. MaltoseMaltotriose transport via diffusion (extracellular to periplasm) irreversible (MALTtexi)
   Maltose [extracellular space] → Maltose [periplasm]
   Genes: k141_217_12

64. 1-O-methyl-Beta-D-glucuronate via diffusion (extracellular) (METGLCURtex)
   1-O-methyl-Beta-D-glucuronate [extracellular space] ⇌ 1-O-methyl-Beta-D-glucuronate [periplasm]
   Genes: k141_101_25 or k141_14_21 or k141_187_20 or k141_223_1

65. Myo-inositol phosphate transport via diffusion (extracellular to periplasm) (MINOHPtexi)
   Myo-Inositol hexakisphosphate [extracellular space] → Myo-Inositol hexakisphosphate [periplasm]

66. M xylene  outer membrane porin transport (M_Xylt1)
   M-Xylene [extracellular space] ⇌ M-Xylene [periplasm]

67. Nonanoate transport via diffusion  extracellular to periplasm (NONAtexi)
   Nonanoate [extracellular space] → Nonanoate [periplasm]

68. Octadecanoate transport via facilitated irreversible diffusion (extracellular to periplasm) (OCDCAtexi)
   Octadecanoate (n-C18:0) [extracellular space] → Octadecanoate (n-C18:0) [periplasm]
   Genes: k141_101_160

69. Octadecenoate (n-C18:1) transport via facilitated irreversible diffusion (extracellular to periplasm) (OCDCEAtexi)
   Octadecenoate (n-C18:1) [extracellular space] → Octadecenoate (n-C18:1) [periplasm]
   Genes: k141_101_160

70. Phenylethanol transport difusion (PEALtex)
   Phenylethyl alcohol [extracellular space] ⇌ Phenylethyl alcohol [periplasm]

71. Pentasulfonate transport via diffusion  extracellular to periplasm (PENTSOtex)
   Pentanesulfonate [extracellular space] ⇌ Pentanesulfonate [periplasm]

72. 1  Phenyldecanoic acid transport via diffusion  extracellular to periplasm (PHEDCAtexi)
   10 Phenyldecanoic acid [extracellular space] → 10 Phenyldecanoic acid [periplasm]

73. 7 Phenylheptanoic acid transport via diffusion  extracellular to periplasm (PHEHPAtexi)
   7 Phenylheptanoic acid [extracellular space] → 7 Phenylheptanoic acid [periplasm]

74. 6 Phenylhexanoic transport via diffusion  extracellular to periplasm (PHEHXAtexi)
   6 Phenylhexanoic acid [extracellular space] → 6 Phenylhexanoic acid [periplasm]

75. 9 Phenylnonanoic acid transport via diffusion  extracellular to periplasm (PHENONAtexi)
   9 Phenylnonanoic acid [extracellular space] → 9 Phenylnonanoic acid [periplasm]

76. 8 Phenyloctanoic acid transport via diffusion  extracellular to periplasm (PHEOCTAtexi)
   8 Phenyloctanoic acid [extracellular space] → 8 Phenyloctanoic acid [periplasm]

77. 5 Phenylvaleric acid transport via diffusion  extracellular to periplasm (PHEPTtexi)
   5 phenylvaleric acid [extracellular space] → 5 phenylvaleric acid [periplasm]

78. Pentanoate transport via diffusion (extracellular to periplasm) (PTAtex)
   Pentanoate [extracellular space] ⇌ Pentanoate [periplasm]

79. 6E  Octadec 6 enoic acid transport via facilitated irreversible diffusion  extracellular to periplasm (PTSLAtexi)
   Petroselaidic acid [extracellular space] → Petroselaidic acid [periplasm]

80. P xylene  outer membrane porin transport (P_Xylt1)
   P-methyltoluene [extracellular space] ⇌ P-methyltoluene [periplasm]

81. Salmochelin S4 Fe III transport via ton system extracellular (SALCHS4FEtonex)
   H+ [periplasm] + Salmochelin-S4-Fe-III [extracellular space] → H+ [cytosol] + Salmochelin-S4-Fe-III [periplasm]
   Genes: (k141_114_18 and k141_114_19 and k141_166_8 and k141_176_45) or (k141_114_18 and k141_114_19 and k141_166_8 and k141_193_22)

82. Siroheme ton dependend transport system  extracellular to periplasm (SHEMEtonex)
   H+ [periplasm] + Siroheme [extracellular space] → H+ [cytosol] + Siroheme [periplasm]
   Genes: k141_114_18 and k141_114_19 and k141_128_5

83. Trinitrotoluene transport via diffusion  extracellular to periplasm  irreversible (TNTtex)
   2 4 6 Trinitrotoluene [extracellular space] → 2 4 6 Trinitrotoluene [periplasm]

84. Tetradecanoate transport via facilitated irreversible diffusion (extracellular to periplasm) (TTDCAtexi)
   Tetradecanoate (n-C14:0) [extracellular space] → Tetradecanoate (n-C14:0) [periplasm]
   Genes: k141_101_160

85. Tetradecenoate transport via facilitated irreversible diffusion (extracellular to periplasm) (TTDCEAtexi)
   Tetradecenoate (n-C14:1) [extracellular space] → Tetradecenoate (n-C14:1) [periplasm]
   Genes: k141_101_160

86. Tetracycline transport via TolC system (TTRCYCtpp)
   H+ [periplasm] + Tetracycline [periplasm] → H+ [cytosol] + Tetracycline [extracellular space]
   Genes: (k141_124_11 and k141_244_17 and k141_50_41) or (k141_244_17 and k141_244_18 and k141_43_10) or (k141_244_17 and k141_244_18 and k141_50_41) or (k141_68_28 and k141_68_29 and k141_68_30)

87. Uridine transport via diffusion (extracellular to periplasm) (URItex)
   Uridine [extracellular space] ⇌ Uridine [periplasm]
   Genes: k141_204_2

88. Novobiocin transport via diffusion (extracellular to periplasm) (NOVBCNtex)
   Novobiocin [extracellular space] ⇌ Novobiocin [periplasm]
   Genes: none (spontaneous)

89. Novobiocin transport via TolC system (NOVBCNtpp)
   H+ [periplasm] + Novobiocin [periplasm] → H+ [cytosol] + Novobiocin [extracellular space]
   Genes: (k141_124_11 and k141_244_17 and k141_50_41) or (k141_244_17 and k141_244_18 and k141_50_41)

90. Protoheme transport irreversible out via diffusion (periplasm to extracellular) (PHEMEtiex)
   Protoheme [periplasm] → Protoheme [extracellular space]

91. Heme ton dependend transport system  extracellular to periplasm (PHEMEtonex)
   H+ [periplasm] + Protoheme [extracellular space] → H+ [cytosol] + Protoheme [periplasm]
   Genes: k141_114_18 and k141_114_19 and k141_128_5

Genes: k141_217_12, k141_101_25, k141_14_21, k141_187_20, k141_223_1, k141_139_18, k141_204_2, k141_124_11, k141_244_17, k141_50_41, k141_244_18, k141_43_10, k141_68_28, k141_68_29, k141_68_30, k141_114_18, k141_114_19, k141_166_8, k141_199_43, k141_101_160, k141_83_3, k141_4_73, k141_180_77, k141_193_22, k141_25_17, k141_176_45, k141_128_5